One subsystem of AGORA2 Enterococcus faecium E1039, a genome-scale metabolic model of Enterococcus faecium E1039, version 2.01: 11 reactions and 13 genes.

- N6-(1,2-Dicarboxyethyl)-AMP ⇌ AMP + Fumarate in the cytosol. adenylsuccinate lyase (EC 4.3.2.2), encoded by (WP_002306865.1 or EFME1039_RS04750) or (WP_002306865.1 or EFME1039_RS04750).
- (S)-2-[5-Amino-1-(5-phospho-D-ribosyl)imidazole-4-carboxamido]succinate ⇌ 5-Amino-1-(5-Phospho-D-ribosyl)imidazole-4-carboxamide + Fumarate in the cytosol. adenylosuccinate lyase (EC 4.3.2.2), encoded by (EFME1039_RS04750 or WP_002306865.1) or (EFME1039_RS04750 or WP_002306865.1).
- 10-Formyltetrahydrofolate + 5-Amino-1-(5-Phospho-D-ribosyl)imidazole-4-carboxamide ⇌ 5-Formamido-1-(5-phospho-D-ribosyl)imidazole-4-carboxamide + 5,6,7,8-Tetrahydrofolate in the cytosol. Phosphoribosylaminoimidazolecarboxamide Formyltransferase (EC 2.1.2.3), encoded by 645663.4.238_12.peg.
- Water + IMP ⇌ 5-Formamido-1-(5-phospho-D-ribosyl)imidazole-4-carboxamide in the cytosol. IMP Cyclohydrolase (EC 2.1.2.3, 3.5.4.10), encoded by 645663.4.238_12.peg.
- L-glutamine + Water + 5-Phospho-alpha-D-ribose 1-diphosphate → L-glutamate + Diphosphate + 5-Phospho-beta-D-ribosylamine in the cytosol. Glutamine Phosphoribosyldiphosphate Amidotransferase (EC 2.4.2.14), encoded by 645663.4.235.peg.
- ATP + Glycine + 5-Phospho-beta-D-ribosylamine → ADP + N1-(5-Phospho-D-ribosyl)glycinamide + proton + hydrogenphosphate in the cytosol. phosphoribosylglycinamide synthetase (EC 6.3.4.13), encoded by 645663.4.239.peg.
- 10-Formyltetrahydrofolate + N1-(5-Phospho-D-ribosyl)glycinamide → N2-Formyl-N1-(5-phospho-D-ribosyl)glycinamide + proton + 5,6,7,8-Tetrahydrofolate in the cytosol. phosphoribosylglycinamide formyltransferase, irreversible (EC 2.1.2.2), encoded by 645663.4.237_3.peg.
- ATP + N2-Formyl-N1-(5-phospho-D-ribosyl)glycinamide + L-glutamine + Water → ADP + 2-(Formamido)-N1-(5-phospho-D-ribosyl)acetamidine + L-glutamate + proton + hydrogenphosphate in the cytosol. Phosphoribosylformylglycinamidine Synthase (EC 6.3.5.3), encoded by 645663.4.232_7.peg or 645663.4.233_6.peg or 645663.4.234_5.peg.
- ATP + 2-(Formamido)-N1-(5-phospho-D-ribosyl)acetamidine → ADP + 5-amino-1-(5-phospho-D-ribosyl)imidazole + 2 proton + hydrogenphosphate in the cytosol. phosphoribosylaminoimidazole synthase (EC 6.3.3.1), encoded by 645663.4.236_8.peg.
- 5-amino-1-(5-phospho-D-ribosyl)imidazole + ATP + Bicarbonate → 5-amino-1-(5-phospho-D-ribosyl)imidazole-4-carboxylate + ADP + proton + hydrogenphosphate in the cytosol. Phosphoribosylaminoimidazole carboxylase (EC 4.1.1.21), encoded by 645663.4.227_22.peg or 645663.4.228_9.peg.
- 5-amino-1-(5-phospho-D-ribosyl)imidazole-4-carboxylate + L-aspartate + ATP → (S)-2-[5-Amino-1-(5-phospho-D-ribosyl)imidazole-4-carboxamido]succinate + ADP + proton + hydrogenphosphate in the cytosol. phosphoribosylaminoimidazolesuccinocarboxamide synthase (EC 6.3.2.6), encoded by 645663.4.231_10.peg.

Subsystem: Purine synthesis